Fatty acid synthesis in an organism or community that the file does not name
Subsystem of SRR9275106.asm1 (Gibbons-Lab/2021_microbiome_course_data), a genome-scale metabolic model of an organism or community that the file does not name. It holds 4 reactions and 1 gene.
The model file names no subsystems; reactions are grouped by the subsystem or pathway that their identifiers have in BiGG, VMH, KEGG or MetaCyc, so a group may be only a fragment of its pathway.

1. Fatty acid biosynthesis (n-C14:1) (FASC141ACP)
   Dodecanoyl-ACP (n-C12:0ACP) + 2 H+ + Malonyl-[acyl-carrier protein] + Nicotinamide adenine dinucleotide phosphate - reduced → Acyl carrier protein + CO2 + H2O + Nicotinamide adenine dinucleotide phosphate + Cis-tetradec-7-enoyl-[acyl-carrier protein] (n-C14:1)  (cytosol)
   MetaNetX MNXR99417

2. B-ketoacyl synthetase (octadecanoate) (KAS13), EC 2.3.1.41
   Acetyl-CoA + 23 H+ + 8 Malonyl CoA + 16 Nicotinamide adenine dinucleotide phosphate - reduced → 8 CO2 + 9 Coenzyme A + 7 H2O + 16 Nicotinamide adenine dinucleotide phosphate + Octadecanoate (n-C18:0)  (cytosol)
   Genes: k141_59_214
   MetaNetX MNXR100911

3. B-ketoacyl synthetase (n-C18:1) (KAS17)
   Acetyl-CoA + 22 H+ + 8 Malonyl CoA + 15 Nicotinamide adenine dinucleotide phosphate - reduced → 8 CO2 + 9 Coenzyme A + 7 H2O + 15 Nicotinamide adenine dinucleotide phosphate + Octadecenoate (n-C18:1)  (cytosol)
   Genes: k141_59_214
   MetaNetX MNXR100915

4. B-ketoacyl synthetase (n-C16:1) (KAS7)
   Acetyl-CoA + 19 H+ + 7 Malonyl CoA + 13 Nicotinamide adenine dinucleotide phosphate - reduced → 7 CO2 + 8 Coenzyme A + 6 H2O + Hexadecenoate (n-C16:1) + 13 Nicotinamide adenine dinucleotide phosphate  (cytosol)
   Genes: k141_59_214
   MetaNetX MNXR100923